One subsystem of AGORA 1.03 Olsenella profusa F019501, a genome-scale metabolic model of Olsenella profusa F019501: 166 reactions and 107 genes.

- ATP + H2O -> ADP + H+ + phosphate in the cytosol. Demand for ATP, Cytosolic, no gene assigned.
- -> DNA replication in the cytosol. DNA replication, encoded by (g.207382.CDS.688 or g.207382.CDS.1218 or g.207382.CDS.2293) and unknown gene and g.207382.CDS.1505 and unknown gene and g.207382.CDS.2130 and g.207382.CDS.2464 and (g.207382.CDS.2016 or g.207382.CDS.965 or g.207382.CDS.1398) and g.207382.CDS.969 and unknown gene and g.207382.CDS.73 and g.207382.CDS.676 and g.207382.CDS.1787 and unknown gene and g.207382.CDS.874 and g.207382.CDS.763 and g.207382.CDS.835 and g.207382.CDS.888 and g.207382.CDS.296 and g.207382.CDS.2540 and unknown gene and g.207382.CDS.2331 and g.207382.CDS.1974 and unknown gene.
- -> Protein biosynthesis in the cytosol. Protein biosynthesis, encoded by g.207382.CDS.2150 and g.207382.CDS.2403 and g.207382.CDS.1940 and g.207382.CDS.1764 and g.207382.CDS.850 and g.207382.CDS.549 and g.207382.CDS.1494 and g.207382.CDS.2541 and g.207382.CDS.2056 and g.207382.CDS.1638 and g.207382.CDS.1018 and (g.207382.CDS.396 or g.207382.CDS.100) and g.207382.CDS.2399 and g.207382.CDS.2265 and g.207382.CDS.1383 and g.207382.CDS.2556 and g.207382.CDS.2082 and g.207382.CDS.2047 and g.207382.CDS.662 and g.207382.CDS.2327 and g.207382.CDS.1265 and g.207382.CDS.2296 and g.207382.CDS.1924 and g.207382.CDS.1546 and g.207382.CDS.2163 and g.207382.CDS.813 and g.207382.CDS.260 and g.207382.CDS.1669 and g.207382.CDS.2363 and g.207382.CDS.973 and g.207382.CDS.2159 and g.207382.CDS.1944 and g.207382.CDS.2351 and g.207382.CDS.9 and g.207382.CDS.1858 and g.207382.CDS.2264 and g.207382.CDS.1182 and g.207382.CDS.2519 and g.207382.CDS.2553 and g.207382.CDS.2364 and g.207382.CDS.1834 and g.207382.CDS.1774 and g.207382.CDS.2177 and g.207382.CDS.2518 and g.207382.CDS.2069 and g.207382.CDS.2565 and g.207382.CDS.22 and g.207382.CDS.2452 and g.207382.CDS.1583 and g.207382.CDS.1961 and g.207382.CDS.2055 and unknown gene and g.207382.CDS.1456 and g.207382.CDS.2373 and g.207382.CDS.1843 and g.207382.CDS.2042 and g.207382.CDS.2007 and g.207382.CDS.2313 and g.207382.CDS.2035 and g.207382.CDS.1450 and g.207382.CDS.1138 and g.207382.CDS.148 and g.207382.CDS.2528 and g.207382.CDS.1579 and g.207382.CDS.2084 and g.207382.CDS.2267 and g.207382.CDS.2291 and g.207382.CDS.2218 and g.207382.CDS.2409 and g.207382.CDS.2158 and g.207382.CDS.2432 and g.207382.CDS.2362 and g.207382.CDS.2297 and g.207382.CDS.2114 and g.207382.CDS.2280 and g.207382.CDS.2182 and g.207382.CDS.2398.
- -> RNA transcription in the cytosol. RNA transcription, encoded by g.207382.CDS.1419 and unknown gene and g.207382.CDS.1848 and g.207382.CDS.2437 and unknown genes and g.207382.CDS.2126 and g.207382.CDS.200 and g.207382.CDS.122 and g.207382.CDS.1850 and g.207382.CDS.2388 and g.207382.CDS.2156 and unknown gene.
Boundary reactions, cytosol, leaves the system: 2-(Hydroxymethyl)phenol; 4-Hydroxy-benzyl alcohol; 5-Methylthio-D-ribose; Hydroquinone; L-homocysteine; KDO(2)-lipid IV(A) with laurate.
Boundary reactions, cytosol, both ways: 4,5-dihydroxy-2,3-pentanedione; Produced biomass.
Boundary reactions, extracellular space, both ways: meso-2,6-Diaminoheptanedioate; 2-Demethylmenaquinone 8; 2-Oxobutanoate; L-dopa; 4-hydroxybenzoate; 5-hydroxy-L-tryptophan; L-cysteate(1-); acetate; acetaldehyde; N-acetyl-D-glucosamine; Adenine; 2-Oxoglutarate; L-alanine; L-alanyl-L-aspartate; L-alanyl-L-glutamine; L-alanyl-L-glutamate; L-alanylglycine; L-alanyl-L-histidine; L-alanyl-L-leucine; L-alanyl-L-threonine; L-arabinose; Arbutin; L-argininium(1+); Arsenobetaine; L-asparagine; L-aspartate(1-); Biotin; butanesulfonate; calcium(2+); Cadmium; cellobiose; L-cysteinylglycine; Choline; Chloride; carbon dioxide; Co2+; cytosine; Cu2+; L-cysteine; Cytidine; 2-deoxyadenosine; Deoxycytidine; Dextrin; Deoxyguanosine; dopaminium(1+); 2-deoxy-D-ribose; ethanesulfonate; ethanol; Fe2+; Fe3+; Folate; Formate; D-Fructose; D-Galactose; galactitol; D-Glucosamine; glycolaldehyde; D-glucose; L-glutamine; L-glutamate(1-); Glycine; Glycyl-L-asparagine; Glycyl-L-aspartate; glycine betaine; Glycerol; Gly-Cys; Glycyl-L-glutamine; Glycyl-L-glutamate; Glycylleucine; Glycyl-L-methionine; Glycylphenylalanine; Glycylproline; Glycyl-L-tyrosine; Guanine; proton; Hydrogen; Water; hexanesulfonate; Hg2+; L-histidine; histamium; Hypoxanthine; L-isoleucine; Isethionic acid; potassium; (R)-lactate; (S)-lactate; Lactose; L-leucine; L-lysinium(1+); (S)-malate(2-); Maltose; D-Mannose; mannotriose (beta-1,4); Melibiose; D-Methionine; L-methionine; L-methionyl-L-alanine; L-methionine-R-sulfoxide; L-Methionine Sulfoxide; magnesium; Mn2+; D-Mannitol; 3-(n-Morpholino)Propanesulfonic Acid; Menaquinone 8; methanesulfonate; Nitrogen; Sodium; Nicotinate; Ammonium; Nitrate; O2; octadecanoate (n-C18:0); Ornithine; Lead; L-phenylalanine; Protoheme; hydrogenphosphate; (R)-Pantothenate; propionate; Diphosphate; L-proline; Putrescine; Pyridoxamine; Pyridoxal; Pyridoxine; Ubiquinone-8; Raffinose; D-ribose; Riboflavin; Salicin; D-glucitol; L-serine; Siroheme; sulfate; Spermidine; serotonin(1+); Stachyose; Succinate; Sucrose; sulfoacetate; Taurine; Thiamin; L-threonine; Thymidine; trimethylamine; Trehalose; tryptaminium; tyraminium; L-tyrosine.
Boundary reactions, extracellular space, both ways: uracil; L-valine; Xanthine; Zinc.

Subsystem: Exchange/demand reaction